One subsystem of EMBL GEMs Leuconostoc carnosum JB16, a genome-scale metabolic model of Leuconostoc carnosum JB16: 3 reactions and 3 genes.
The model file names no subsystems; reactions are grouped by the subsystem or pathway that their identifiers have in BiGG, VMH, KEGG or MetaCyc, so a group may be only a fragment of its pathway.

- 2 Undecaprenyl-diphospho-N-acetylmuramoyl-(N-acetylglucosamine)-L-ala-D-glu-meso-2,6-diaminopimeloyl-D-ala-D-ala [cytosol] → 2 H+ [cytosol] + 2 Undecaprenyl diphosphate [cytosol] + Two linked disacharide pentapeptide murein units (uncrosslinked, middle of chain) [periplasm]. Murein polymerizing transglycosylase, encoded by WP_014974212.1 or WP_014974592.1.
- H2O + Two linked disacharide pentapeptide murein units (uncrosslinked, middle of chain) → D-Alanine + Two linked disacharide pentapeptide and tetrapeptide murein units (uncrosslinked, middle of chain) in the periplasm. Murein D,D-carboxypeptidase (murein5p5p) (periplasm) (EC 3.4.16.4), encoded by WP_014974866.1.
- H2O + Two linked disacharide pentapeptide and tetrapeptide murein units (uncrosslinked, middle of chain) → D-Alanine + Two linked disacharide tetrapeptide murein units (uncrosslinked, middle of chain) in the periplasm. Murein D,D-carboxypeptidase (murein5p4p) (periplasm) (EC 3.4.16.4), encoded by WP_014974866.1.

Genes: WP_014974866.1, WP_014974212.1, WP_014974592.1

Subsystem: Murein Biosynthesis